Pathway: Ubiquinone and other terpenoid-quinone biosynthesis - Exiguobacterium sp. AT1b
KEGG pathway eat00130
Organism: Exiguobacterium sp. AT1b (Prokaryotes > Bacteria > Bacilli > Exiguobacterium)
The steps and any description are KEGG's general ones. This genome's genes are matched to them by orthology.
Class: Metabolism > Metabolism of cofactors and vitamins

## Menaquinone biosynthesis, chorismate (+ polyprenyl-PP) => menaquinol (module M00116, partly present)
1. Chorismate <=> Isochorismate (R01717, EC 5.4.4.2). Catalysed by menaquinone-specific isochorismate synthase: EAT1b_2375.
2. Isochorismate => 2-Succinyl-5-enolpyruvyl-6-hydroxy-3-cyclohexene-1-carboxylate. Isochorismate + 2-Oxoglutarate <=> 2-Succinyl-5-enolpyruvyl-6-hydroxy-3-cyclohexene-1-carboxylate + CO2 (R08165, EC 2.2.1.9). Catalysed by 2-succinyl-5-enolpyruvyl-6-hydroxy-3-cyclohexene-1-carboxylate synthase: EAT1b_2374.
3. 2-Succinyl-5-enolpyruvyl-6-hydroxy-3-cyclohexene-1-carboxylate => (1R,6R)-6-Hydroxy-2-succinylcyclohexa-2,4-diene-1-carboxylate. 2-Succinyl-5-enolpyruvyl-6-hydroxy-3-cyclohexene-1-carboxylate <=> (1R,6R)-6-Hydroxy-2-succinylcyclohexa-2,4-diene-1-carboxylate + Pyruvate (R08166, EC 4.2.99.20). Catalysed by 2-succinyl-6-hydroxy-2,4-cyclohexadiene-1-carboxylate synthase: EAT1b_2373.
4. (1R,6R)-6-Hydroxy-2-succinylcyclohexa-2,4-diene-1-carboxylate => 2-Succinylbenzoate. 2-Succinylbenzoate + H2O <=> (1R,6R)-6-Hydroxy-2-succinylcyclohexa-2,4-diene-1-carboxylate (R04031, EC 4.2.1.113). Catalysed by o-succinylbenzoate synthase: EAT1b_2370.
5. 2-Succinylbenzoate => 2-Succinylbenzoyl-CoA. ATP + 2-Succinylbenzoate + CoA <=> AMP + Diphosphate + 2-Succinylbenzoyl-CoA (R04030, EC 6.2.1.26). Catalysed by o-succinylbenzoate---CoA ligase: EAT1b_2371.
6. 2-Succinylbenzoyl-CoA <=> 1,4-Dihydroxy-2-naphthoyl-CoA. 2-Succinylbenzoyl-CoA <=> 1,4-Dihydroxy-2-naphthoyl-CoA + H2O (R07263, EC 4.1.3.36). Catalysed by naphthoate synthase: EAT1b_2372.
7. 1,4-Dihydroxy-2-naphthoyl-CoA => 1,4-Dihydroxy-2-naphthoate. Reaction R07262. No gene is listed for this step.
8. 1,4-Dihydroxy-2-naphthoate + all-trans-Polyprenyl diphosphate => Demethylmenaquinol. all-trans-Polyprenyl diphosphate + 1,4-Dihydroxy-2-naphthoate <=> Demethylmenaquinol + Diphosphate + CO2 (R10757, EC 2.5.1.74). Catalysed by 1,4-dihydroxy-2-naphthoate polyprenyltransferase: EAT1b_2376.
9. Demethylmenaquinol => Menaquinol. Demethylmenaquinol + S-Adenosyl-L-methionine <=> Menaquinol + S-Adenosyl-L-homocysteine (R09736, EC 2.1.1.163). Catalysed by demethylmenaquinone methyltransferase / 2-methoxy-6-polyprenyl-1,4-benzoquinol methylase: EAT1b_2994.

## Further reactions
* 2-Methoxy-6-all-trans-polyprenyl-1,4-benzoquinol => 5-Methoxy-2-methyl-3-(all-trans-polyprenyl)benzene-1,4-diol. S-Adenosyl-L-methionine + 2-Methoxy-6-all-trans-polyprenyl-1,4-benzoquinol <=> S-Adenosyl-L-homocysteine + 5-Methoxy-2-methyl-3-(all-trans-polyprenyl)benzene-1,4-diol (R09737, EC 2.1.1.201). Catalysed by demethylmenaquinone methyltransferase / 2-methoxy-6-polyprenyl-1,4-benzoquinol methylase: EAT1b_2994.
* Phylloquinone => Phylloquinol. Phylloquinone + NADH + H+ <=> Phylloquinol + NAD+ (R03816, EC 1.6.5.2). Catalysed by NAD(P)H dehydrogenase (quinone): EAT1b_1246.
* Menaquinone => Menaquinol. Menaquinone + H+ + NADH <=> Menaquinol + NAD+ (R02964, EC 1.6.5.2). Catalysed by NAD(P)H dehydrogenase (quinone): EAT1b_1246.
* 2-Polyprenyl-6-methoxy-1,4-benzoquinone + S-Adenosyl-L-methionine <=> 2-Polyprenyl-3-methyl-6-methoxy-1,4-benzoquinone + S-Adenosyl-L-homocysteine (R08774). Catalysed by demethylmenaquinone methyltransferase / 2-methoxy-6-polyprenyl-1,4-benzoquinol methylase: EAT1b_2994.
